EMBL GEMs Bifidobacterium choerinum LMG 10510: Inorganic Ion Transport and Metabolism
Organism: Bifidobacterium choerinum LMG 10510
25 reactions and 8 genes.
The model file names no subsystems; reactions are grouped by the subsystem or pathway that their identifiers have in BiGG, VMH, KEGG or MetaCyc, so a group may be only a fragment of its pathway.

- H+ [cytosol] + 2 Chloride [periplasm] => 2 Chloride [cytosol] + H+ [periplasm]. Chloride transport out via proton antiport (2:1) (periplasm), encoded by WP_081707911.1.
- ATP [cytosol] + H2O [cytosol] + Fe2+ [periplasm] => ADP [cytosol] + Fe2+ [cytosol] + H+ [cytosol] + Phosphate [cytosol]. Iron (II) transport via ABC system (periplasm), encoded by WP_024541428.1.
- Fe2+ [periplasm] + H+ [periplasm] => Fe2+ [cytosol] + H+ [cytosol]. Iron (II) transport in via proton symport (periplasm), encoded by WP_024541158.1.
- ATP [cytosol] + H2O [cytosol] + Fe-enterobactin [periplasm] => ADP [cytosol] + Fe-enterobactin [cytosol] + H+ [cytosol] + Phosphate [cytosol]. Fe-enterobactin transport via ABC system (periplasm) (EC 3.6.3.34), no gene assigned.
- 2 Fe-enterobactin + Reduced FMN => 2 Enterochelin + 2 Fe2+ + FMN + 2 H+ in the cytosol. Fe-enterobactin reduction (Fe(III)-unloading), no gene assigned.
- Enterochelin [periplasm] + H+ [periplasm] => H+ [cytosol] + Enterochelin [extracellular space]. Enterochelin transport (secretion periplasm), no gene assigned.
- H+ [periplasm] + Potassium [periplasm] => H+ [cytosol] + Potassium [cytosol]. Potassium transport in via proton symport (periplasm), encoded by WP_024541575.1.
- ATP [cytosol] + H2O [cytosol] + Magnesium [periplasm] => ADP [cytosol] + H+ [cytosol] + Magnesium [cytosol] + Phosphate [cytosol]. Magnesium (Mg+2) ABC transporter (ubtake, periplasm) (EC 3.6.3.2), encoded by WP_024540558.1.
- Mn2+ [cytosol] + H+ [periplasm] => H+ [cytosol] + Mn2+ [periplasm]. Manganese (Mn+2) transport out via proton antiport (periplasm), encoded by WP_024540643.1.
- Sodium [cytosol] + 2 H+ [periplasm] => 2 H+ [cytosol] + Sodium [periplasm]. Sodium proton antiporter (H:NA is 2) (periplasm), encoded by WP_024541189.1.
- Ammonium [periplasm] <=> Ammonium [cytosol]. Ammonia reversible transport (periplasm), spontaneous (no gene).
- H+ [periplasm] + Nitrite [periplasm] <=> H+ [cytosol] + Nitrite [cytosol]. Nitrite transport in via proton symport, reversible (periplasm), no gene assigned.
- H+ [periplasm] + Phosphate [periplasm] <=> H+ [cytosol] + Phosphate [cytosol]. Phosphate reversible transport via symport (periplasm), no gene assigned.
- ATP [cytosol] + H2O [cytosol] + Salmochelin-S4-Fe-III [periplasm] => ADP [cytosol] + H+ [cytosol] + Phosphate [cytosol] + Salmochelin-S4-Fe-III [cytosol]. Salmochelin S4 Fe III transport via ABC system periplasm, no gene assigned.
- Reduced FMN + 2 Salmochelin-S4-Fe-III => 2 Fe2+ + FMN + 2 H+ + 2 Salmochelin-S4 in the cytosol. Salmochelin S4 Fe III reduction Fe III unloading, no gene assigned.
- H+ [periplasm] + Salmochelin-S4 [periplasm] => H+ [cytosol] + Salmochelin-S4 [extracellular space]. Salmochelin S4 transport secretion periplasm, no gene assigned.
- Cadmium [cytosol] + H+ [periplasm] => H+ [cytosol] + Cadmium [periplasm]. Cadmium (Cd+2) transport out via proton antiport (periplasm), encoded by WP_024540643.1.
- Cadmium [periplasm] => Cadmium [cytosol]. Cadmium (+2) transport in via permease (no H+), no gene assigned.
- ATP [cytosol] + Co2+ [cytosol] + H2O [cytosol] => ADP [cytosol] + H+ [cytosol] + Phosphate [cytosol] + Co2+ [periplasm]. Cobalt (Co+2) ABC transporter (periplasm), encoded by WP_024541507.1.
- Co2+ [periplasm] => Co2+ [cytosol]. Cobalt transport in via permease (no H+), no gene assigned.
- Co2+ [cytosol] + H+ [periplasm] => H+ [cytosol] + Co2+ [periplasm]. Cobalt (Co+2) transport out via proton antiport (periplasm), encoded by WP_024540643.1.
- Nickel [cytosol] + H+ [periplasm] => H+ [cytosol] + Nickel [periplasm]. Nickle (Ni+2) transport out via proton antiport (periplasm), encoded by WP_024540643.1.
- Nickel [periplasm] => Nickel [cytosol]. Nickel (+2) transport in via permease (no H+), no gene assigned.
- Zinc [cytosol] + H+ [periplasm] => H+ [cytosol] + Zinc [periplasm]. Zinc (Zn+2) transport out via proton antiport (periplasm), encoded by WP_024540643.1.
- Zinc [periplasm] => Zinc [cytosol]. Zinc transport in via permease (no H+), no gene assigned.